EMBL GEMs Dehalococcoides mccartyi CG5: Fatty acid activation
Organism: Dehalococcoides mccartyi CG5
3 reactions and 2 genes.
The model file names no subsystems; reactions are grouped by the subsystem or pathway that their identifiers have in BiGG, VMH, KEGG or MetaCyc, so a group may be only a fragment of its pathway.

1. Fatty acid  CoA ligase  hexadecanoate (FACOAL160), EC 6.2.1.3
   ATP + CoA + Hexadecanoate (n-C16:0) → AMP + Palmitoyl-CoA (n-C16:0CoA) + Diphosphate  (cytosol)
   Genes: WP_011309388.1 or WP_011929184.1

2. Fatty acid  CoA ligase  hexadecenoate (FACOAL161)
   ATP + CoA + Hexadecenoate (n-C16:1) → AMP + Hexadecenoyl-CoA (n-C16:1CoA) + Diphosphate  (cytosol)
   Genes: WP_011929184.1

3. Fatty acid  CoA ligase  octadecenoate (FACOAL181)
   ATP + CoA + Octadecenoate (n-C18:1) → AMP + Octadecenoyl-CoA (n-C18:1CoA) + Diphosphate  (cytosol)
   Genes: WP_011929184.1